One subsystem of Path2Models BMID000000141896, a genome-scale metabolic model of Deinococcus maricopensis (strain DSM 21211 / LMG 22137 / NRRL B-23946 / LB-34): 23 reactions and 30 genes.
The model assigns no subsystems; reactions are grouped by the KEGG pathway of their KEGG reaction, so a group may be only a fragment of its pathway. Arrows are two-way because the pipeline did not curate directions.

1. (S)-3-Hydroxybutanoyl-CoA hydro-lyase, EC 4.2.1.-, 4.2.1.116, 4.2.1.17, 4.2.1.55
   H2O + crotonoyl-CoA(4-) <=> (S)-3-hydroxybutanoyl-CoA(4-)  (intracellular)
   Genes: Deima_2530 or Deima_2626 or Deima_3097 or Deima_1774 or MetaCyc_GHZG_2583_MONOMER or MetaCyc_GHZG_2874_MONOMER or MetaCyc_GHZG_3157_MONOMER or MetaCyc_GHZG_3262_MONOMER
   KEGG R03026

2. (S)-3-Hydroxybutanoyl-CoA:NAD+ oxidoreductase, EC 1.1.1.157, 1.1.1.211, 1.1.1.35
   H(+) + NADH(2-) + acetoacetyl-CoA(4-) <=> (S)-3-hydroxybutanoyl-CoA(4-) + NAD(+)  (intracellular)
   Genes: Deima_0378 or Deima_2296 or Deima_1112 or Deima_1181
   KEGG R01975

3. 2-oxoadipate dehydrogenase complex, EC 1.2.1.52, 1.2.4.2, 1.8.1.4, 2.3.1.61
   CoA + 2-oxoadipate(2-) + NAD(+) <=> NADH(2-) + CO(2) + glutaryl-CoA(5-)  (intracellular)
   Genes: Deima_2789
   KEGG R01933

4. Glutaryl-CoA:(acceptor) 2,3-oxidoreductase (decarboxylating), EC 1.3.8.6, 1.3.99.7
   CO(2) + crotonoyl-CoA(4-) + a reduced electron-transfer flavoprotein <=> Electron-transferring flavoprotein + glutaryl-CoA(5-)  (intracellular)
   Genes: Deima_3076
   KEGG R02488

5. Indole-3-acetaldehyde:NAD+ oxidoreductase, EC 1.2.1.3
   H2O + indole-3-acetaldehyde + NAD(+) <=> 2 H(+) + NADH(2-) + indole-3-acetate  (intracellular)
   Genes: MetaCyc_GHZG_3004_MONOMER
   KEGG R02678

6. Indole-3-acetamide amidohydrolase, EC 3.5.1.4
   H2O + indole-3-acetamide <=> NH4(+) + indole-3-acetate  (intracellular)
   Genes: Deima_2011 or MetaCyc_GHZG_313_MONOMER or MetaCyc_GHZG_2295_MONOMER or MetaCyc_GHZG_2058_MONOMER
   KEGG R03096

7. 3-Indoleacetonitrile aminohydrolase, EC 3.5.5.1
   H(+) + indole-3-acetonitrile + 2 H2O <=> H(+) + NH4(+) + indole-3-acetate  (intracellular)
   Genes: MetaCyc_GHZG_618_MONOMER or MetaCyc_GHZG_3245_MONOMER
   KEGG R03093

8. 5-Hydroxyindoleacetaldehyde:NAD+ oxidoreductase, EC 1.2.1.3
   2 H(+) + NADH(2-) + (5-hydroxyindol-3-yl)acetate <=> (5-hydroxyindol-3-yl)acetaldehyde + H2O + NAD(+)  (intracellular)
   Genes: MetaCyc_GHZG_3004_MONOMER
   KEGG R04903

9. Acetyl-CoA:acetyl-CoA C-acetyltransferase, EC 2.3.1.16, 2.3.1.9
   CoA + acetoacetyl-CoA(4-) <=> 2 acetyl-CoA(4-)  (intracellular)
   Genes: Deima_1183 or Deima_1449
   KEGG R00238

10. R02670, EC 1.11.1.21, 1.11.1.6
   2 H(+) + 2 hydrogen peroxide + 2 superoxide + Cinnavalininate <=> 2 3-hydroxyanthranilate + 4 dioxygen  (intracellular)
   Genes: Deima_0666
   KEGG R02670

11. 3-Hydroxy-L-kynurenine hydrolase, EC 3.7.1.3
   H2O + 3-hydroxy-L-kynurenine zwitterion <=> H(+) + L-alanine zwitterion + 3-hydroxyanthranilate  (intracellular)
   Genes: Deima_1563 or MetaCyc_GHZG_1607_MONOMER
   KEGG R02668

12. 3-Hydroxyanthranilate:oxygen 3,4-oxidoreductase (decyclizing), EC 1.13.11.6
   H(+) + cis,cis-2-amino-3-(3-oxoprop-1-enyl)but-2-enedioate <=> 3-hydroxyanthranilate + dioxygen  (intracellular)
   KEGG R02665

13. L-tryptophan:oxygen 2,3-oxidoreductase (decyclizing), EC 1.13.11.11, 1.13.11.52
   dioxygen + L-tryptophan zwitterion <=> N-formyl-L-kynurenine zwitterion  (intracellular)
   Genes: Deima_0029
   KEGG R00678

14. N-Formyl-L-kynurenine amidohydrolase, EC 3.5.1.9
   H(+) + L-kynurenine zwitterion + formate <=> N-formyl-L-kynurenine zwitterion + H2O  (intracellular)
   Genes: Deima_1562
   KEGG R01959

15. Formylkynurenine hydrolase, EC 3.7.1.3
   H(+) + N-formylanthranilate + L-alanine zwitterion <=> N-formyl-L-kynurenine zwitterion + H2O  (intracellular)
   Genes: Deima_1563
   KEGG R03936

16. L-Kynurenine,NADPH:oxygen oxidoreductase (3-hydroxylating), EC 1.14.13.9
   H2O + NADP(+) + 3-hydroxy-L-kynurenine zwitterion <=> H(+) + L-kynurenine zwitterion + dioxygen + NADPH  (intracellular)
   KEGG R01960

17. L-Kynurenine hydrolase, EC 3.7.1.3
   H2O + L-kynurenine zwitterion <=> H(+) + anthranilate + L-alanine zwitterion  (intracellular)
   Genes: Deima_1563 or MetaCyc_GHZG_1607_MONOMER
   KEGG R00987

18. N-Formylanthranilate amidohydrolase, EC 3.5.1.9
   H2O + N-formylanthranilate <=> H(+) + anthranilate + formate  (intracellular)
   Genes: Deima_1562
   KEGG R00988

19. Aryl-formylamine amidohydrolase, EC 3.5.1.9
   H2O + 5-hydroxy-N-formylkynurenine <=> H(+) + 5-hydroxy-L-kynurenine + formate  (intracellular)
   Genes: Deima_1562
   KEGG R04911

20. L-Kynurenine:2-oxoglutarate aminotransferase, EC 2.6.1.7
   2-oxoglutarate + L-kynurenine zwitterion <=> 4-(2-aminophenyl)-2,4-dioxobutanoate + L-glutamate  (intracellular)
   Genes: MetaCyc_GHZG_47_MONOMER
   KEGG R01956

21. 3-Hydroxy-L-kynurenine:2-oxoglutarate aminotransferase, EC 2.6.1.7
   2-oxoglutarate + 3-hydroxy-L-kynurenine zwitterion <=> 4-(2-amino-3-hydroxyphenyl)-2,4-dioxobutanoate + L-glutamate  (intracellular)
   Genes: MetaCyc_GHZG_47_MONOMER
   KEGG R04171

22. indole-3-ethanol:NADP+ oxidoreductase, EC 1.1.1.-, 1.1.1.191, 1.1.1.2
   H(+) + indole-3-acetaldehyde + NADPH <=> tryptophol + NADP(+)  (intracellular)
   Genes: MetaCyc_GHZG_723_MONOMER
   KEGG R02680

23. R04293
   H2O + quinolinate(2-) <=> cis,cis-2-amino-3-(3-oxoprop-1-enyl)but-2-enedioate  (intracellular)
   KEGG R04293

Genes: Deima_0378, Deima_2296, Deima_1112, Deima_1181, Deima_2530, Deima_2626, Deima_3097, Deima_1774, MetaCyc_GHZG_2583_MONOMER, MetaCyc_GHZG_2874_MONOMER, MetaCyc_GHZG_3157_MONOMER, MetaCyc_GHZG_3262_MONOMER, Deima_1183, Deima_1449, Deima_3076, Deima_0666, Deima_1562, Deima_2789, Deima_1563, MetaCyc_GHZG_1607_MONOMER, Deima_0029, Deima_2011, MetaCyc_GHZG_313_MONOMER, MetaCyc_GHZG_2295_MONOMER, MetaCyc_GHZG_2058_MONOMER, MetaCyc_GHZG_723_MONOMER, MetaCyc_GHZG_618_MONOMER, MetaCyc_GHZG_3245_MONOMER, MetaCyc_GHZG_3004_MONOMER, MetaCyc_GHZG_47_MONOMER

Subsystem: Tryptophan metabolism